Styrene degradation in Mycobacterium tuberculosis RGTB423
Subsystem of Path2Models BMID000000142622, a genome-scale metabolic model of Mycobacterium tuberculosis RGTB423. It holds 2 reactions and 3 genes.
The model assigns no subsystems; reactions are grouped by the KEGG pathway of their KEGG reaction, so a group may be only a fragment of its pathway. Arrows are two-way because the pipeline did not curate directions.

1. 2-phenylacetamide amidohydrolase (MNXR706_i), EC 3.5.1.4
   H(+) + H2O + 2-phenylacetamide <-> H(+) + NH4(+) + phenylacetate  (intracellular)
   Genes: MRGA423_07885 or MRGA423_17890 or MRGA423_21265

2. R05551 (MNXR55043_i), EC 3.5.1.4, 3.5.1.49
   H2O + acrylamide <-> acrylate + NH4(+)  (intracellular)
   Genes: MRGA423_07885 or MRGA423_17890 or MRGA423_21265

Genes: MRGA423_07885, MRGA423_17890, MRGA423_21265